YT_bin_37_pep (JianfengLiu1/Biohydrogen_GEMs_iMeta): Nucleotides
Organism: an organism or community that the file does not name
3 reactions and 1 gene.
The model file names no subsystems; reactions are grouped by the subsystem or pathway that their identifiers have in BiGG, VMH, KEGG or MetaCyc, so a group may be only a fragment of its pathway.

1. Adenylate kinase (d form)
   DAMP + DATP <-> 2 DADP  (cytosol)
   Genes: YT_bin_37_GM001396

2. ADPglucose diphosphatase, EC 3.6.1.13, 3.6.1.21, 3.6.1.9
   ADPglucose + H2O -> AMP + D-Glucose 1-phosphate + 2 H+  (cytosol)

3. Sulfate adenylyltransferase, EC 2.7.7.4
   ATP + H+ + Sulfate -> Adenosine 5'-phosphosulfate + Diphosphate  (cytosol)